Pyrimidine catabolism in Clostridioides difficile CD196
Subsystem of Clostridium difficile CD196 (cgj-tang/MAMBO_MCMC_run), a genome-scale metabolic model of Clostridioides difficile CD196. It holds 5 reactions and 5 genes.
The model file names no subsystems; reactions are grouped by the subsystem or pathway that their identifiers have in BiGG, VMH, KEGG or MetaCyc, so a group may be only a fragment of its pathway.

1. dihydropyrimidinase (5,6-dihydrouracil), EC 3.5.2.2
   5,6-dihydrouracil + H2O -> N-carbamoyl-beta-alaninate + H+  (cytosol)
   Genes: 645462.11.peg.3180 or 645462.11.peg.2066

2. dihydropyrimidinase (dihydrothymine), EC 3.5.2.2
   5,6-dihydrothymine + H2O -> 3-Ureidoisobutyrate + H+  (cytosol)
   Genes: 645462.11.peg.3180 or 645462.11.peg.2066

3. dihydrouracil dehydrogenase (NADP), EC 1.3.1.2
   5,6-dihydrouracil + NADP+ <-> H+ + NADPH + uracil  (cytosol)
   Genes: 645462.11.peg.3181

4. dihydrothymin dehydrogenase (NADP), EC 1.3.1.2
   5,6-dihydrothymine + NADP+ <-> H+ + NADPH + Thymine  (cytosol)
   Genes: 645462.11.peg.3181

5. P1,P4-Bis(5-nucleosyl)-tetraphosphate nucleotidohydrolase, EC 3.6.1.17
   H2O + P1,P4-Bis(5-uridyl) tetraphosphate; UppppU <-> 2 H+ + UMP + UTP  (cytosol)
   Genes: 645462.11.peg.3379 or 645462.11.peg.2441

Genes: 645462.11.peg.3180, 645462.11.peg.2066, 645462.11.peg.3181, 645462.11.peg.3379, 645462.11.peg.2441